Fatty acid degradation in Meiothermus ruber (strain ATCC 35948 / DSM 1279 / VKM B-1258 / 21)
Subsystem of Path2Models BMID000000142158, a genome-scale metabolic model of Meiothermus ruber (strain ATCC 35948 / DSM 1279 / VKM B-1258 / 21). It holds 3 reactions and 9 genes.
The model assigns no subsystems; reactions are grouped by the KEGG pathway of their KEGG reaction, so a group may be only a fragment of its pathway. Arrows are two-way because the pipeline did not curate directions.

- H2O + aldehyde + NAD(+) <-> 2 H(+) + NADH(2-) + fatty acid anion in the intracellular. Aldehyde:NAD+ oxidoreductase (EC 1.2.1.3, 1.2.1.5), encoded by MetaCyc_GI6U_787_MONOMER or MetaCyc_GI6U_1135_MONOMER or MetaCyc_GI6U_1405_MONOMER or MetaCyc_GI6U_2277_MONOMER. KEGG R00538, R00631.
- H2O + trans-dec-2-enoyl-CoA <-> (S)-3-hydroxydecanoyl-CoA in the intracellular. (S)-Hydroxydecanoyl-CoA hydro-lyase (EC 4.2.1.17, 4.2.1.74), encoded by MetaCyc_GI6U_1246_MONOMER or MetaCyc_GI6U_1838_MONOMER or MetaCyc_GI6U_1839_MONOMER or MetaCyc_GI6U_2158_MONOMER or MetaCyc_GI6U_2797_MONOMER. KEGG R04744.
- H2O + crotonoyl-CoA(4-) <-> (S)-3-hydroxybutanoyl-CoA(4-) in the intracellular. (S)-3-Hydroxybutanoyl-CoA hydro-lyase (EC 4.2.1.-, 4.2.1.116, 4.2.1.17, 4.2.1.55), encoded by MetaCyc_GI6U_1246_MONOMER or MetaCyc_GI6U_1838_MONOMER or MetaCyc_GI6U_1839_MONOMER or MetaCyc_GI6U_2158_MONOMER or MetaCyc_GI6U_2797_MONOMER. KEGG R03026.

Genes: MetaCyc_GI6U_787_MONOMER, MetaCyc_GI6U_1135_MONOMER, MetaCyc_GI6U_1405_MONOMER, MetaCyc_GI6U_2277_MONOMER, MetaCyc_GI6U_1246_MONOMER, MetaCyc_GI6U_1838_MONOMER, MetaCyc_GI6U_1839_MONOMER, MetaCyc_GI6U_2158_MONOMER, MetaCyc_GI6U_2797_MONOMER